alpha-Linolenic acid metabolism in Paracoccus denitrificans
Subsystem of Paracoccus_lumpedNitrification_completeMedia (Riemer1818/cattlelyst_models_2021), a genome-scale metabolic model of Paracoccus denitrificans. It holds 3 reactions and 6 genes.
The model file names no subsystems; reactions are grouped by the subsystem or pathway that their identifiers have in BiGG, VMH, KEGG or MetaCyc, so a group may be only a fragment of its pathway.

1. rxn07680 (rxn07680_c0), EC 1.1.1.211, 1.1.1.35
   NAD + 3-Hydroxy-OPC8-CoA <=> NADH + H+ + 3-Oxo-OPC8-CoA  (cytosol_0)
   Genes: fig|266.10.peg.1267 or fig|266.10.peg.4599 or fig|266.10.peg.661 or fig|266.10.peg.3712 or fig|266.10.peg.2924 or fig|266.10.peg.3751

2. rxn07688 (rxn07688_c0), EC 1.1.1.211, 1.1.1.35
   NAD + 3-Hydroxy-OPC4-CoA <=> NADH + H+ + 3-Oxo-OPC4-CoA  (cytosol_0)
   Genes: fig|266.10.peg.3712 or fig|266.10.peg.661 or fig|266.10.peg.2924 or fig|266.10.peg.3751 or fig|266.10.peg.4599 or fig|266.10.peg.1267

3. rxn07684 (rxn07684_c0), EC 1.1.1.211, 1.1.1.35
   NAD + 3-Hydroxy-OPC6-CoA <=> NADH + H+ + 3-Oxo-OPC6-CoA  (cytosol_0)
   Genes: fig|266.10.peg.4599 or fig|266.10.peg.3712 or fig|266.10.peg.661 or fig|266.10.peg.2924 or fig|266.10.peg.3751 or fig|266.10.peg.1267

Genes: fig|266.10.peg.1267, fig|266.10.peg.4599, fig|266.10.peg.661, fig|266.10.peg.3712, fig|266.10.peg.2924, fig|266.10.peg.3751